Pathway: Biosynthesis of nucleotide sugars - Staphylococcus aureus subsp. aureus Z172 (MRSA/VISA)
KEGG pathway sauz01250
Organism: Staphylococcus aureus subsp. aureus Z172 (MRSA/VISA) (Prokaryotes > Bacteria > Bacilli > Staphylococcus)
Derived from the reference map by orthology, which does not show that the pathway is active here.
Class: Pathway map

## UDP-MurNAc biosynthesis, Fru-6P => UDP-MurNAc (module M00995, complete in this genome)
(1) D-Fructose 6-phosphate => D-Glucosamine 6-phosphate. L-Glutamine + D-Fructose 6-phosphate <=> L-Glutamate + D-Glucosamine 6-phosphate (R00768, EC 2.6.1.16). Catalysed by glutamine---fructose-6-phosphate transaminase (isomerizing): glmS (SAZ172_2256).
(2) D-Glucosamine 6-phosphate => alpha-D-Glucosamine 1-phosphate. alpha-D-Glucosamine 1-phosphate <=> D-Glucosamine 6-phosphate (R02060, EC 5.4.2.10). Catalysed by phosphoglucosamine mutase: SAZ172_2262.
(3) alpha-D-Glucosamine 1-phosphate => N-Acetyl-alpha-D-glucosamine 1-phosphate. Acetyl-CoA + alpha-D-Glucosamine 1-phosphate <=> CoA + N-Acetyl-alpha-D-glucosamine 1-phosphate (R05332, EC 2.3.1.157). Catalysed by bifunctional UDP-N-acetylglucosamine pyrophosphorylase / glucosamine-1-phosphate N-acetyltransferase: gcaD (SAZ172_0501).
(4) N-Acetyl-alpha-D-glucosamine 1-phosphate => UDP-N-acetyl-alpha-D-glucosamine. UTP + N-Acetyl-alpha-D-glucosamine 1-phosphate <=> Diphosphate + UDP-N-acetyl-alpha-D-glucosamine (R00416, EC 2.7.7.23). Catalysed by bifunctional UDP-N-acetylglucosamine pyrophosphorylase / glucosamine-1-phosphate N-acetyltransferase: gcaD.
(5) UDP-N-acetyl-alpha-D-glucosamine => UDP-N-acetyl-3-(1-carboxyvinyl)-D-glucosamine. Phosphoenolpyruvate + UDP-N-acetyl-alpha-D-glucosamine <=> UDP-N-acetyl-3-(1-carboxyvinyl)-D-glucosamine + Orthophosphate (R00660, EC 2.5.1.7). Catalysed by UDP-N-acetylglucosamine 1-carboxyvinyltransferase: murA1 (SAZ172_2204), murA2 (SAZ172_2228).
(6) UDP-N-acetyl-3-(1-carboxyvinyl)-D-glucosamine => UDP-N-acetylmuramate. UDP-N-acetylmuramate + NAD+ <=> UDP-N-acetyl-3-(1-carboxyvinyl)-D-glucosamine + NADH + H+ (R03191, EC 1.3.1.98). Catalysed by UDP-N-acetylmuramate dehydrogenase: murB (SAZ172_0748). Alternatively: UDP-N-acetylmuramate + NADP+ <=> UDP-N-acetyl-3-(1-carboxyvinyl)-D-glucosamine + NADPH + H+ (R03192, EC 1.3.1.98). Catalysed by UDP-N-acetylmuramate dehydrogenase: murB.

## UDP-L-FucNAc biosynthesis, UDP-GlcNAc => UDP-L-FucNAc (module M00923, complete in this genome)
(1) UDP-N-acetyl-alpha-D-glucosamine => UDP-2-acetamido-2,6-dideoxy-beta-L-arabino-hexos-4-ulose. UDP-N-acetyl-alpha-D-glucosamine <=> UDP-2-acetamido-2,6-dideoxy-beta-L-arabino-hexos-4-ulose + H2O (R09697, EC 4.2.1.115). Catalysed by UDP-N-acetylglucosamine 4,6-dehydratase: SAZ172_0163.
(2) UDP-2-acetamido-2,6-dideoxy-beta-L-arabino-hexos-4-ulose <=> UDP-2-acetamido-2,6-dideoxy-beta-L-lyxo-4-hexulose (R12553, EC 1.1.1.367). Catalysed by UDP-2-acetamido-2,6-beta-L-arabino-hexul-4-ose reductase: SAZ172_0164.
(3) UDP-2-acetamido-2,6-dideoxy-beta-L-lyxo-4-hexulose => UDP-2-acetamido-2,6-dideoxy-beta-L-talose. UDP-2-acetamido-2,6-dideoxy-beta-L-lyxo-4-hexulose + NADPH + H+ <=> UDP-2-acetamido-2,6-dideoxy-beta-L-talose + NADP+ (R12552, EC 1.1.1.367). Catalysed by UDP-2-acetamido-2,6-beta-L-arabino-hexul-4-ose reductase: SAZ172_0164.
(4) UDP-2-acetamido-2,6-dideoxy-beta-L-talose <=> UDP-N-acetyl-beta-L-fucosamine (R10676, EC 5.1.3.28). Catalysed by UDP-N-acetyl-L-fucosamine synthase: SAZ172_0165.

## UDP-Glc biosynthesis, Glc => UDP-Glc (module M00549, complete in this genome)
(1) alpha-D-Glucose => alpha-D-Glucose 6-phosphate. ATP + alpha-D-Glucose <=> ADP + alpha-D-Glucose 6-phosphate (R01786, EC 2.7.1.2). Catalysed by glucokinase: glkA (SAZ172_1561).
(2) alpha-D-Glucose 6-phosphate => D-Glucose 1-phosphate. D-Glucose 1-phosphate <=> alpha-D-Glucose 6-phosphate (R00959, EC 5.4.2.2). Catalysed by phosphoglucomutase: SAZ172_2588.
(3) D-Glucose 1-phosphate => UDP-glucose. UTP + D-Glucose 1-phosphate <=> Diphosphate + UDP-glucose (R00289, EC 2.7.7.9). Catalysed by UTP--glucose-1-phosphate uridylyltransferase: gtaB (SAZ172_2596).

## UDP-ManNAcA biosynthesis, UDP-GlcNAc => UDP-ManNAcA (module M01014, complete in this genome)
(1) UDP-N-acetyl-alpha-D-glucosamine <=> UDP-N-acetyl-D-mannosamine (R00420, EC 5.1.3.14). Catalysed by UDP-N-acetylglucosamine 2-epimerase (non-hydrolysing): SAZ172_0174, mnaA (SAZ172_2215).
(2) UDP-N-acetyl-D-mannosamine => UDP-N-acetyl-D-mannosaminouronate. UDP-N-acetyl-D-mannosamine + 2 NAD+ + H2O <=> UDP-N-acetyl-D-mannosaminouronate + 2 NADH + 2 H+ (R03317, EC 1.1.1.336). Catalysed by UDP-N-acetyl-D-mannosaminuronic acid dehydrogenase: SAZ172_0173.

## Further reactions
  UDP-N-acetyl-alpha-D-glucosamine => UDP-2-acetamido-4-dehydro-2,6-dideoxyglucose. UDP-N-acetyl-alpha-D-glucosamine <=> UDP-2-acetamido-4-dehydro-2,6-dideoxyglucose + H2O (R10266, EC 4.2.1.135). Catalysed by UDP-N-acetylglucosamine 4,6-dehydratase: SAZ172_0162.
  D-Fructose 6-phosphate <=> D-Mannose 6-phosphate. D-Mannose 6-phosphate <=> D-Fructose 6-phosphate (R00772, EC 5.3.1.8). Catalysed by mannose-6-phosphate isomerase: SAZ172_2247, pmi (SAZ172_2761).
  UDP-glucose <=> UDP-alpha-D-galactose (R00291, EC 5.1.3.2). Catalysed by UDP-glucose 4-epimerase: SAZ172_0138.
  alpha-D-Glucose 6-phosphate <=> D-Fructose 6-phosphate (R13199, EC 5.3.1.9). Catalysed by glucose-6-phosphate isomerase: SAZ172_0903.
  D-Fructose => D-Fructose 6-phosphate. ATP + D-Fructose <=> ADP + D-Fructose 6-phosphate (R00760, EC 2.7.1.4). Catalysed by fructokinase: SAZ172_2040.

## Modules complete in this genome
  UDP-Glc biosynthesis, Glc => UDP-Glc (M00549)
  UDP-L-FucNAc biosynthesis, UDP-GlcNAc => UDP-L-FucNAc (M00923)
  UDP-GlcNAc biosynthesis, prokaryotes, Fru-6P => UDP-GlcNAc (M00909)
  UDP-MurNAc biosynthesis, Fru-6P => UDP-MurNAc (M00995)
  UDP-ManNAcA biosynthesis, UDP-GlcNAc => UDP-ManNAcA (M01014)
